Pathway: Biosynthesis of nucleotide sugars - Bradyrhizobium sp. NDS-1
KEGG pathway bran01250
Organism: Bradyrhizobium sp. NDS-1 (Prokaryotes > Bacteria > Alphaproteobacteria > Bradyrhizobium)
Projected from a reference pathway through KEGG orthologs, so not all of it need apply to this organism.
Only part of this genome's gene assignments is listed here.
Class: Pathway map

UDP-MurNAc biosynthesis, Fru-6P => UDP-MurNAc (module M00995, complete in this genome)
Step 1: D-Fructose 6-phosphate => D-Glucosamine 6-phosphate. L-Glutamine + D-Fructose 6-phosphate <=> L-Glutamate + D-Glucosamine 6-phosphate (R00768, EC 2.6.1.16). Catalysed by glutamine---fructose-6-phosphate transaminase (isomerizing): glmS (RX330_11760), glmS (RX330_19270).
Step 2: D-Glucosamine 6-phosphate => alpha-D-Glucosamine 1-phosphate. Reaction R02060.
Step 3: alpha-D-Glucosamine 1-phosphate => N-Acetyl-alpha-D-glucosamine 1-phosphate. Acetyl-CoA + alpha-D-Glucosamine 1-phosphate <=> CoA + N-Acetyl-alpha-D-glucosamine 1-phosphate (R05332, EC 2.3.1.157). Catalysed by bifunctional UDP-N-acetylglucosamine pyrophosphorylase / glucosamine-1-phosphate N-acetyltransferase: glmU (RX330_19260).
Step 4: N-Acetyl-alpha-D-glucosamine 1-phosphate => UDP-N-acetyl-alpha-D-glucosamine. UTP + N-Acetyl-alpha-D-glucosamine 1-phosphate <=> Diphosphate + UDP-N-acetyl-alpha-D-glucosamine (R00416, EC 2.7.7.23). Catalysed by bifunctional UDP-N-acetylglucosamine pyrophosphorylase / glucosamine-1-phosphate N-acetyltransferase: glmU.
Step 5: UDP-N-acetyl-alpha-D-glucosamine => UDP-N-acetyl-3-(1-carboxyvinyl)-D-glucosamine. Phosphoenolpyruvate + UDP-N-acetyl-alpha-D-glucosamine <=> UDP-N-acetyl-3-(1-carboxyvinyl)-D-glucosamine + Orthophosphate (R00660, EC 2.5.1.7). Catalysed by UDP-N-acetylglucosamine 1-carboxyvinyltransferase: murA (RX330_00040).
Step 6: UDP-N-acetyl-3-(1-carboxyvinyl)-D-glucosamine => UDP-N-acetylmuramate. Reaction R03191 or R03192.

UDP-Glc biosynthesis, Glc => UDP-Glc (module M00549, complete in this genome)
Step 1: alpha-D-Glucose => alpha-D-Glucose 6-phosphate. ATP + alpha-D-Glucose <=> ADP + alpha-D-Glucose 6-phosphate (R01786, EC 2.7.1.2). Catalysed by glucokinase: glk (RX330_19495).
Step 2: alpha-D-Glucose 6-phosphate => D-Glucose 1-phosphate. D-Glucose 1-phosphate <=> alpha-D-Glucose 6-phosphate (R00959, EC 5.4.2.2). Catalysed by phosphoglucomutase: pgm (RX330_08880).
Step 3: D-Glucose 1-phosphate => UDP-glucose. UTP + D-Glucose 1-phosphate <=> Diphosphate + UDP-glucose (R00289, EC 2.7.7.9). Catalysed by UTP--glucose-1-phosphate uridylyltransferase: galU (RX330_32010).

dTDP-L-Rha biosynthesis, Glc-1P => dTDP-L-Rha (module M00793, complete in this genome)
Step 1: D-Glucose 1-phosphate => dTDP-glucose. Reaction R02328.
Step 2: dTDP-glucose => dTDP-4-oxo-6-deoxy-D-glucose. dTDP-glucose <=> dTDP-4-oxo-6-deoxy-D-glucose + H2O (R06513, EC 4.2.1.46). Catalysed by dTDP-glucose 4,6-dehydratase: rfbB (RX330_23835).
Step 3: dTDP-4-oxo-6-deoxy-D-glucose => dTDP-4-dehydro-beta-L-rhamnose. Reaction R06514.
Step 4: dTDP-4-dehydro-beta-L-rhamnose => dTDP-L-rhamnose. dTDP-L-rhamnose + NADP+ <=> dTDP-4-dehydro-beta-L-rhamnose + NADPH + H+ (R02777, EC 1.1.1.133). Catalysed by dTDP-4-dehydrorhamnose reductase: rfbD (RX330_23830).

GDP-Man biosynthesis, Fru-6P => GDP-Man (module M01000, complete in this genome)
Step 1: D-Fructose 6-phosphate <=> D-Mannose 6-phosphate. D-Mannose 6-phosphate <=> D-Fructose 6-phosphate (R00772, EC 5.3.1.8). Catalysed by mannose-1-phosphate guanylyltransferase / mannose-6-phosphate isomerase: RX330_13435.
Step 2: D-Mannose 6-phosphate => D-Mannose 1-phosphate. Reaction R01818.
Step 3: D-Mannose 1-phosphate => GDP-mannose. GTP + D-Mannose 1-phosphate <=> Diphosphate + GDP-mannose (R00885, EC 2.7.7.13). Catalysed by mannose-1-phosphate guanylyltransferase / mannose-6-phosphate isomerase: RX330_13435.

ADP-LDmanHep biosynthesis, sedoheptulose-7P => ADP-LDmanHep (module M00064, partly present)
Step 1: Sedoheptulose 7-phosphate => D-glycero-beta-D-manno-Heptose 7-phosphate. Reaction R05645.
Step 2: D-glycero-beta-D-manno-Heptose 7-phosphate => D-glycero-beta-D-manno-Heptose 1,7-bisphosphate. ATP + D-glycero-beta-D-manno-Heptose 7-phosphate <=> ADP + D-glycero-beta-D-manno-Heptose 1,7-bisphosphate (R05646, EC 2.7.1.167). Catalysed by D-beta-D-heptose 7-phosphate kinase / D-beta-D-heptose 1-phosphate adenosyltransferase: rfaE1 (RX330_13395).
Step 3: D-glycero-beta-D-manno-Heptose 1,7-bisphosphate => D-glycero-beta-D-manno-Heptose 1-phosphate. Reaction R05647.
Step 4: D-glycero-beta-D-manno-Heptose 1-phosphate => ADP-D-glycero-beta-D-manno-heptose. ATP + D-glycero-beta-D-manno-Heptose 1-phosphate <=> Diphosphate + ADP-D-glycero-beta-D-manno-heptose (R05644, EC 2.7.7.70). Catalysed by D-beta-D-heptose 7-phosphate kinase / D-beta-D-heptose 1-phosphate adenosyltransferase: rfaE1.
Step 5: ADP-D-glycero-beta-D-manno-heptose <=> ADP-L-glycero-beta-D-manno-heptose (R05176, EC 5.1.3.20). Catalysed by ADP-L-glycero-D-manno-heptose 6-epimerase: rfaD (RX330_13390).

CDP-Abe biosynthesis, Glc-1P => CDP-Abe (module M01030, partly present)
Step 1: D-Glucose 1-phosphate => CDP-glucose. CTP + D-Glucose 1-phosphate <=> Diphosphate + CDP-glucose (R00956, EC 2.7.7.33). Catalysed by glucose-1-phosphate cytidylyltransferase: rfbF (RX330_12745), rfbF (RX330_13025).
Step 2: CDP-glucose => CDP-4-dehydro-6-deoxy-D-glucose. CDP-glucose <=> CDP-4-dehydro-6-deoxy-D-glucose + H2O (R02426, EC 4.2.1.45). Catalysed by CDP-glucose 4,6-dehydratase: rfbG (RX330_13030).
Step 3: CDP-4-dehydro-6-deoxy-D-glucose => CDP-4-dehydro-3,6-dideoxy-D-glucose. Reaction R03391 or R03392.
Step 4: CDP-4-dehydro-3,6-dideoxy-D-glucose => CDP-abequose. Reaction R08711.

Further reactions
GDP-mannose => GDP-4-dehydro-6-deoxy-D-mannose. GDP-mannose <=> GDP-4-dehydro-6-deoxy-D-mannose + H2O (R00888, EC 4.2.1.47). Catalysed by GDPmannose 4,6-dehydratase: gmd (RX330_11770), gmd (RX330_28840).
D-Arabinose 5-phosphate => 3-Deoxy-D-manno-octulosonate 8-phosphate. 3-Deoxy-D-manno-octulosonate 8-phosphate + Orthophosphate <=> Phosphoenolpyruvate + D-Arabinose 5-phosphate + H2O (R03254, EC 2.5.1.55). Catalysed by 2-dehydro-3-deoxyphosphooctonate aldolase (KDO 8-P synthase): kdsA (RX330_18595).
N-Acetylmuramate => N-Acetylmuramic acid alpha-1-phosphate. N-Acetylmuramate + ATP <=> N-Acetylmuramic acid alpha-1-phosphate + ADP (R11024, EC 2.7.1.221). Catalysed by N-acetylmuramate 1-kinase: tsaE (RX330_00360).
UDP-glucuronate <=> UDP-D-galacturonate (R01385, EC 5.1.3.6). Catalysed by UDP-glucuronate 4-epimerase: RX330_13430.
UDP-N-acetyl-alpha-D-glucosamine <=> UDP-N-acetyl-D-mannosamine (R00420, EC 5.1.3.14). Catalysed by UDP-N-acetylglucosamine 2-epimerase (non-hydrolysing): wecB (RX330_23785).
D-Glucose 1-phosphate => ADP-glucose. ATP + D-Glucose 1-phosphate <=> Diphosphate + ADP-glucose (R00948, EC 2.7.7.27). Catalysed by glucose-1-phosphate adenylyltransferase: glgC (RX330_07770).
N-Acetyl-D-glucosamine => N-Acetyl-alpha-D-glucosamine 1-phosphate. N-Acetyl-D-glucosamine + ATP <=> N-Acetyl-alpha-D-glucosamine 1-phosphate + ADP (R08968, EC 2.7.1.162, 2.7.1.-). Catalysed by N-acetylmuramate 1-kinase: tsaE.

Modules complete in this genome
UDP-Glc biosynthesis, Glc => UDP-Glc (M00549)
dTDP-L-Rha biosynthesis, Glc-1P => dTDP-L-Rha (M00793)
UDP-GlcNAc biosynthesis, prokaryotes, Fru-6P => UDP-GlcNAc (M00909)
UDP-MurNAc biosynthesis, Fru-6P => UDP-MurNAc (M00995)
UDP-GlcA/GalA biosynthesis, UDP-Glc => UDP-GlcA => UDP-GalA (M00999)
UDP-ManNAcA biosynthesis, UDP-GlcNAc => UDP-ManNAcA (M01014)
GDP-Man biosynthesis, Fru-6P => GDP-Man (M01000)
